AGORA2 Acinetobacter baumannii ABIsac ColiR: Unassigned
Organism: Acinetobacter baumannii ABIsac ColiR
5 reactions and 3 genes.

1. Propanoate:CoA ligase (AMP-forming) irreversible (r0318i)
   ATP + H+ + Propionate => Propinol adenylate + Diphosphate  (cytosol)
   Genes: BN50_RS17600

2. Propinol Adenylate:Coa Ligase (AMP-Forming) Ec:6.2.1.17 Ec:6.2.1.1 (r0220)
   Propinol adenylate + CoA <=> AMP + H+ + Propanoyl-CoA  (cytosol)
   Genes: BN50_RS17600
   MetaNetX MNXR5630

3. ATP:(R)-Glycerate 3-Phosphotransferase Ec:2.7.1.31 (r0339)
   ATP + D-glycerate => 3-Phospho-D-glycerate + ADP + H+  (cytosol)
   Genes: BN50_RS14375
   MetaNetX MNXR2756

4. Isocitrate:NADP+ Oxidoreductase (Decarboxylating) Ec:1.1.1.42 (r0422)
   Isocitrate + NADP+ <=> oxalatosuccinate(3-) + H+ + NADPH  (cytosol)
   Genes: BN50_RS13725
   KEGG R01899; MetaNetX MNXR105340

5. Oxalosuccinate:NADP+ Oxidoreductase (Decarboxylating) Ec:1.1.1.42 (r0082)
   oxalatosuccinate(3-) + H+ => 2-Oxoglutarate + CO2  (cytosol)
   Genes: BN50_RS13725
   KEGG R00268; MetaNetX MNXR105305